A KEGG organism pathway
Organism: Bifidobacterium breve UCC2003 (Prokaryotes > Bacteria > Actinomycetota > Bifidobacterium)
Projected from a reference pathway through KEGG orthologs, so not all of it need apply to this organism.

## Reactions
- L-Tyrosine <=> 3-(4-Hydroxyphenyl)pyruvate. L-Tyrosine + 2-Oxoglutarate <=> 3-(4-Hydroxyphenyl)pyruvate + L-Glutamate (R00734, EC 2.6.1.1, 2.6.1.9). Catalysed by aspartate aminotransferase: aspC (Bbr_1731); histidinol-phosphate aminotransferase: hisC (Bbr_1284); aspartate aminotransferase: Bbr_0988.
- Prephenate => 3-(4-Hydroxyphenyl)pyruvate. Prephenate + NAD+ <=> 3-(4-Hydroxyphenyl)pyruvate + CO2 + NADH + H+ (R01728, EC 1.3.1.12). Catalysed by prephenate dehydrogenase: tyrA2 (Bbr_1210).

This pathway is Novobiocin biosynthesis - Bifidobacterium breve UCC2003.
KEGG pathway bbru00401
Class: Metabolism > Biosynthesis of other secondary metabolites
